De Novo Triacylglycerol Biosynthesis TG(8:0/a-15:0/i-17:0) (SMP0037423, PW038326)

Organism: Homo sapiens
Category: Metabolic

Description
A triglyceride (TG, triacylglycerol, TAG, or triacylglyceride) is an ester derived from glycerol and three fatty acids. Triglycerides are the main constituents of body fat in humans and other animals, as well as vegetable fat. They are also present in the blood to enable the bidirectional transference of adipose fat and blood glucose from the liver, and are a major component of human skin oils. (Wikipedia) De novo biosynthesis of triglycerides is also known as the phosphatidic acid pathway, and it is mainly associated with the liver and adipose tissue. All membrane-localized enzymes are coloured dark green in the image. First, dihydroxyacetone phosphate (or glycerone phosphate) from glycolysis is used by the cytosolic enzyme glycerol-3-phosphate dehydrogenase [NAD(+)] to synthesize sn-glycerol 3-phosphate. Second, the mitochondrial outer membrane enzyme glycerol-3-phosphate acyltransferase esterifies an acyl-group to the sn-1 position of sn-glycerol 3-phosphate to form 1-acyl-sn-glycerol 3-phosphate (lysophosphatidic acid or LPA). The next three steps are localized to the endoplasmic reticulum membrane. The enzyme 1-acyl-sn-glycerol-3-phosphate acyltransferase converts LPA into phosphatidic acid (1,2-diacyl-sn-glycerol 3-phosphate) by esterifying an acyl-group to the sn-2 position of the glycerol backbone. Next, magnesium-dependent phosphatidate phosphatase catalyzes the conversion of phosphatidic acid into diacylglycerol. Last, the enzyme diacylglycerol O-acyltransferase synthesizes triacylglycerol from diacylglycerol and a fatty acyl-CoA.

Reactions
1. NADH + Dihydroxyacetone phosphate + Hydrogen Ion => NAD + Glycerol 3-phosphate; catalyst: Glycerol-3-phosphate dehydrogenase [NAD(+)], cytoplasmic (GPD1)
2. Octanoyl-CoA + Glycerol 3-phosphate => Coenzyme A + LPA(8:0/0:0); catalyst: Glycerol-3-phosphate acyltransferase 1, mitochondrial (GPAM)
3. LPA(8:0/0:0) + Anteisopentadecanoyl-CoA => Coenzyme A + PA(8:0/a-15:0); catalyst: 1-acyl-sn-glycerol-3-phosphate acyltransferase alpha (AGPAT1)
4. Water + PA(8:0/a-15:0) => DG(8:0/a-15:0/0:0) + Phosphate; catalyst: Phosphatidate phosphatase LPIN1 (LPIN1)
5. DG(8:0/a-15:0/0:0) + Isoheptadecanoyl-CoA => Coenzyme A + TG(8:0/a-15:0/i-17:0); catalyst: Diacylglycerol O-acyltransferase 1 (DGAT1)

Linked pathways
Glycolysis via Dihydroxyacetone phosphate

Proteins
Glycerol-3-phosphate acyltransferase 1, mitochondrial (GPAM, Q9HCL2); Glycerol-3-phosphate dehydrogenase [NAD(+)], cytoplasmic (GPD1, P21695); 1-acyl-sn-glycerol-3-phosphate acyltransferase alpha (AGPAT1, Q99943); Diacylglycerol O-acyltransferase 1 (DGAT1, O75907); Phosphatidate phosphatase LPIN1 (LPIN1, Q14693)

Metabolites
Anteisopentadecanoyl-CoA; Coenzyme A; DG(8:0/a-15:0/0:0); Dihydroxyacetone phosphate; Glycerol 3-phosphate; Hydrogen Ion; Isoheptadecanoyl-CoA; LPA(8:0/0:0); NAD; NADH; Octanoyl-CoA; PA(8:0/a-15:0); Phosphate; TG(8:0/a-15:0/i-17:0); Water

References
PMID 18238778, PMID 21873652, PMID 16214399, PMID 8944226, PMID 24549054, PMID 7772607, PMID 14702039, PMID 17974005